Gut microbiome atlas model msp_0970: Reactions with no subsystem (part 1 of 3)
Organism: Collinsella bouchesdurhonensis (metagenomic species pangenome msp_0970)
432 reactions.

1. Raffinose:raffinose alpha-D-galactosyltransferase (rxn00031), EC 2.4.1.166
   2 Melitose <=> Sucrose + 1F-alpha-D-Galactosylraffinose  (cytosol)

2. Triphosphate phosphohydrolase (rxn00106), EC 3.6.1.25, 3.6.1.1
   Phosphate + PPi => H2O + Triphosphate  (cytosol)

3. ATP:polyphosphate phosphotransferase (rxn00104), EC 2.7.4.1
   ADP + H+ + Triphosphate => ATP + PPi  (cytosol)

4. adenylate kinase (Inorganic triphosphate) (rxn10052), EC 2.7.4.3
   AMP + H+ + Triphosphate <=> ADP + PPi  (cytosol)

5. S-Adenosyl-L-homocysteine aminohydrolase (rxn00142), EC 3.5.4.28
   NH3 + S-Inosyl-L-homocysteine => H2O + S-Adenosyl-homocysteine + H+  (cytosol)

6. uroporphyrinogen methyltransferase (rxn09557), EC 2.1.1.107
   2 S-Adenosyl-L-methionine + UroporphyrinogenIII <=> 2 S-Adenosyl-homocysteine + 4 H+ + Sirohydrochlorin  (cytosol)

7. sirohydrochlorin ferrochelatase (rxn12221)
   Fe2+ + Sirohydrochlorin <=> 2 H+ + Siroheme  (cytosol)

8. Biomass_Bacteria
   54.613 H2O + 59.98 ATP + 0.001787 NAD + 4.5e-05 NADH + 0.000335 NADPH + 0.000112 NADP + 0.000168 CoA + 0.01128 NH3 + 0.000223 FAD + 0.000223 Pyridoxal phosphate + 0.000223 S-Adenosyl-L-methionine + 0.000279 Acetyl-CoA + 0.2557 L-Glutamate + 0.000223 Heme + 0.003008 Mn2+ + 0.5953 Glycine + 0.003008 Zn2+ + 0.4991 L-Alanine + 0.2091 GTP + 0.3334 L-Lysine + 0.2342 L-Aspartate + 0.000223 GSH + 0.00376 Sulfate + 0.2874 L-Arginine + 0.1298 CTP + 0.2557 L-Glutamine + 0.2097 L-Serine + 0.000223 TPP + 0.003008 Cu2+ + 0.1493 L-Methionine + 0.1401 UTP + 0.004512 Ca2+ + 0.05523 L-Tryptophan + 0.18 L-Phenylalanine + 0.134 L-Tyrosine + 3.1e-05 Malonyl-CoA + 9.8e-05 Succinyl-CoA + 0.08899 L-Cysteine + 0.000223 Tetrahydrofolate + 0.004512 Cl- + 0.4378 L-Leucine + 0.02481 dATP + 0.03327 Putrescine + 0.0921 L-Histidine + 0.000223 5-10-Methylenetetrahydrofolate + 0.2148 L-Proline + 0.2342 L-Asparagine + 0.003008 Co2+ + 0.4119 L-Valine + 0.2465 L-Threonine + 0.000223 10-Formyltetrahydrofolate + 0.000223 Chorismate + 0.000223 Riboflavin + 0.02561 dGTP + 0.007519 Mg + 0.006744 Spermidine + 0.2823 L-Isoleucine + 0.000223 5-Methyltetrahydrofolate + 0.02561 dCTP + 0.02481 TTP + 0.000223 Siroheme + 5.5e-05 Bactoprenyl diphosphate + 0.006767 Fe2+ + 0.006767 fe3 + 0.001345 two linked disacharide tripeptide murein units (uncrosslinked, middle of chain) + 0.000605 two disacharide linked murein units, tripeptide crosslinked tetrapeptide (A2pm->D-ala) (middle of chain) + 0.005381 two linked disacharide tetrapeptide murein units (uncrosslinked, middle of chain) + 0.005448 two disacharide linked murein units, tetrapeptide corsslinked tetrapeptide (A2pm->D-ala) (middle of chain) + 0.000673 three disacharide linked murein units (tetrapeptide crosslinked tetrapeptide (A2pm->D-ala) & tetrapeptide corsslinked tetrapeptide (A2pm->D-ala)) (middle of chain) => 59.81 ADP + 58.8062 Phosphate + 0.7498 PPi + 59.81 H+ + Biomass  (cytosol)

9. Acetyl-CoA:glycine C-acetyltransferase (rxn00273), EC 2.3.1.29
   CoA + 2-Amino-acetoacetate => Acetyl-CoA + Glycine  (cytosol)

10. Acetyl-CoA:maltose O-acetyltransferase (rxn01133), EC 2.3.1.79
   Acetyl-CoA + Maltose => CoA + Acetyl-maltose  (cytosol)

11. dTDP-4-acetamido-4,6-dideoxy-D-glucose:2-oxoglutarate (rxn01998), EC 2.6.1.33
   CoA + 2-Oxoglutarate + H+ + dTDP-4-acetamido-4,6-dideoxy-D-glucose <=> Acetyl-CoA + L-Glutamate + dTDP-4-oxo-6-deoxy-D-glucose  (cytosol)

12. Acetyl-CoA:chloramphenicol O3-acetyltransferase (rxn02199), EC 2.3.1.28
   Acetyl-CoA + Chloramphenicol => CoA + Chloramphenicol 3-acetate  (cytosol)

13. Acetyl-CoA:N-hydroxyarylamine O-acetyltransferase (rxn02825), EC 2.3.1.118
   Acetyl-CoA + N-Hydroxyarylamine => CoA + N-Acetoxyarylamine  (cytosol)

14. Acyl-CoA:beta-D-galactoside 6-acetyltransferase (rxn06190), EC 2.3.1.18
   Acetyl-CoA + beta-D-Galactoside => CoA + 6-Acetyl-beta-D-galactoside  (cytosol)

15. Acetyl-CoA:carbon-dioxide ligase (ADP-forming) (rxn06673), EC 6.4.1.2
   Acetyl-CoA + Carboxybiotin-carboxyl-carrier protein => Malonyl-CoA + Holo-[carboxylase]  (cytosol)

16. biotin-carboxyl-carrier-protein:carbon-dioxide ligase (ADP-forming) (rxn06672), EC 6.3.4.14
   ATP + H2CO3 + Holo-[carboxylase] <=> ADP + Phosphate + H+ + Carboxybiotin-carboxyl-carrier protein  (cytosol)

17. acetyl-CoA:anthranilate acetyltransferase (rxn08034), EC 2.3.1.118
   Acetyl-CoA + Anthranilate => CoA + N-Acetylanthranilate  (cytosol)

18. D-glucose O-acetyltransferase (rxn08607), EC 2.3.1.79
   Acetyl-CoA + D-Glucose => CoA + 6-Acetyl-D-glucose  (cytosol)

19. Acetyl-CoA:N-hydroxyarylamine O-acetyltransferase (rxn11588), EC 2.3.1.118
   Acetyl-CoA + N-Hydroxyarylamine => CoA + N-(Acetyloxy)benzenamine  (cytosol)

20. Acetyl-CoA:histone acetyltransferase (rxn11984), EC 2.3.1.48
   Acetyl-CoA + Histone-L-lysine => CoA + Acetylhistone  (cytosol)

21. Enoyl-CoA hydratase/aldolase (rxn12676)
   H2O + 4-Coumaroyl-CoA <=> Acetyl-CoA + p-Hydroxybenzaldehyde  (cytosol)

22. 4-hydroxybenzoyl-CoA formation (rxn13207)
   H2O + NAD + CoA + 4-Coumaroyl-CoA <=> NADH + Acetyl-CoA + H+ + 4-hydroxybenoyl-CoA  (cytosol)

23. acetyl-CoA:phosphinothricin N-acetyltransferase (rxn14279), EC 2.3.1.183
   Acetyl-CoA + Phosphinothricin <=> CoA + N-Acetylphinothricin  (cytosol)

24. 4-hydroxybenzoate formation (rxn13208)
   H2O + 4-hydroxybenoyl-CoA <=> CoA + H+ + 4-Hydroxybenzoate  (cytosol)

25. 4-hydroxy-benzyl-alcohol dehydrogenase (rxn12239)
   NAD + 4-Hydroxy-benzylalcohol <=> NADH + H+ + p-Hydroxybenzaldehyde  (cytosol)

26. 10-Formyltetrahydrofolate:L-glutamate ligase (ADP-forming) (rxn01210), EC 6.3.2.12, 6.3.2.17
   ATP + L-Glutamate + 10-Formyltetrahydrofolate => ADP + Phosphate + H+ + 10-Formyl-THF-L-glutamate  (cytosol)

27. 10-Formyltetrahydrofolyl L-glutamate:L-glutamate gamma-ligase (rxn06882), EC 6.3.2.17
   ATP + L-Glutamate + 10-Formyl-THF-L-glutamate => ADP + Phosphate + H+ + 10-Formyl-THF-polyglutamate  (cytosol)

28. 4-Hydroxy-L-glutamate:2-oxoglutarate aminotransferase (rxn02339), EC 2.6.1.23, 2.6.1.1
   2-Oxoglutarate + 4-Hydroxy-L-glutamate <=> L-Glutamate + 4-Hydroxy-2-oxoglutarate  (cytosol)

29. L-Glutamate:ferredoxin oxidoreductase (transaminating) (rxn05760), EC 1.4.7.1
   2 L-Glutamate + Oxidizedferredoxin <=> 2-Oxoglutarate + L-Glutamine + 2 H+ + Reducedferredoxin  (cytosol)

30. 2-oxoglutarate synthase (rev) (rxn05939), EC 1.2.7.3
   CO2 + H+ + Succinyl-CoA + Reducedferredoxin <=> CoA + 2-Oxoglutarate + Oxidizedferredoxin  (cytosol)

31. rxn11732, EC 1.1.1.95
   NADH + 2-Oxoglutarate + H+ => NAD + 2-Hydroxyglutarate  (cytosol)

32. Reduced ferredoxin:H+ oxidoreductase (rxn05759), EC 1.12.7.2
   2 Oxidizedferredoxin + H2 => 2 H+ + 2 Reducedferredoxin  (cytosol)

33. Ferredoxin:NADP+ oxidoreductase (rxn05937), EC 1.18.1.2
   NADP + H+ + Reducedferredoxin <=> NADPH + Oxidizedferredoxin  (cytosol)

34. rxn05938, EC 1.2.7.1
   CoA + Pyruvate + Oxidizedferredoxin => CO2 + Acetyl-CoA + H+ + Reducedferredoxin  (cytosol)

35. 2-oxobutanoate:ferredoxin 2-oxidoreductase (CoA-propionylating) (rxn05940), EC 1.2.7.1, 1.2.7.2
   CoA + 2-Oxobutyrate + Oxidizedferredoxin <=> CO2 + H+ + Propionyl-CoA + Reducedferredoxin  (cytosol)

36. Glycodeoxycholate amidohydrolase (rxn03094), EC 3.5.1.24
   H2O + Glycodeoxycholate <=> Glycine + Deoxycholate  (cytosol)

37. Taurodeoxycholate amidohydrolase (rxn03095), EC 3.5.1.24
   H2O + Taurodeoxycholate <=> Taurine + Deoxycholate  (cytosol)

38. D-Mannitol-1-phosphate:NAD+ 5-oxidoreductase (rxn00546), EC 1.1.1.17
   NAD + D-mannitol-1-phosphate <=> NADH + H+ + D-fructose-6-phosphate  (cytosol)

39. Pyrophosphate:D-fructose-6-phosphate 1-phosphotransferase (rxn00551), EC 2.7.1.90
   PPi + D-fructose-6-phosphate => Phosphate + H+ + D-fructose-1,6-bisphosphate  (cytosol)

40. CTP:D-fructose-6-phosphate 1-phosphotransferase (rxn00554), EC 2.7.1.11
   CTP + D-fructose-6-phosphate => CDP + D-fructose-1,6-bisphosphate  (cytosol)

41. CTP:pyruvate O2-phosphotransferase (rxn00411), EC 2.7.1.40
   Phosphoenolpyruvate + CDP => Pyruvate + CTP  (cytosol)

42. Cystathionine L-homocysteine-lyase (deaminating) (rxn00950), EC 4.4.1.8
   H2O + Cystathionine <=> NH3 + Pyruvate + Homocysteine  (cytosol)

43. 2-Acetolactate pyruvate-lyase (carboxylating) (rxn02185), EC 2.2.1.6
   TPP + ALCTT <=> Pyruvate + 2-Hydroxyethyl-ThPP  (cytosol)

44. Phosphoenolpyruvate:protein-L-histidine N-pros-phosphotransferase (rxn06200), EC 2.7.3.9
   Pyruvate + H+ + Protein N-pros-phosphohistidine => Phosphoenolpyruvate + Protein histidine  (cytosol)

45. UTP:pyruvate O2-phosphotransferase (rxn00460), EC 2.7.1.40
   UDP + Phosphoenolpyruvate => Pyruvate + UTP  (cytosol)

46. PDH2 (rxn10951), EC 1.2.7.1
   CoA + Pyruvate + FMN + H+ => CO2 + Acetyl-CoA + FMNH2  (cytosol)

47. cob(II)yrinic acid-a,c-diamide:FMN oxidoreductase (rxn03533), EC 1.16.8.1
   FMN + 2 H+ + 2 Cob(II)yrinate diamide <=> FMNH2 + 2 Cob(I)yrinate diamide  (cytosol)

48. TMDSf (rxn11007), EC 2.1.1.45
   5-10-Methylenetetrahydrofolate + dUMP + FMNH2 <=> FMN + Tetrahydrofolate + dTMP  (cytosol)

49. 5,6,7,8-Tetrahydrofolate:NAD+ oxidoreductase (rxn00685), EC 1.5.1.3
   NAD + Tetrahydrofolate => NADH + 3 H+ + Folate  (cytosol)

50. 5,6,7,8-Tetrahydrofolate:NADP+ oxidoreductase (rxn00687), EC 1.5.1.3
   NADP + Tetrahydrofolate => NADPH + 3 H+ + Folate  (cytosol)

51. Hypothetical enzyme (rxn13147)
   H2O + Pyruvate + Glyceraldehyde3-phosphate => Phosphate + CO2 + 1-Deoxy-D-xylulose  (cytosol)

52. thiazole synthesis from xylulose (rxn10816)
   L-Tyrosine + L-Cysteine + 1-Deoxy-D-xylulose => H2O + CO2 + NH3 + Pyruvate + 2 H+ + 4-Methyl-5--2-hydroxyethyl-thiazole + 4-Hydroxy-benzylalcohol  (cytosol)

53. rxn90004, EC 2.7.1.40
   Pyruvate + dCTP <=> Phosphoenolpyruvate + dCDP  (cytosol)

54. ITP:pyruvate O2-phosphotransferase (rxn00517), EC 2.7.1.40
   Phosphoenolpyruvate + IDP => Pyruvate + ITP  (cytosol)

55. rxn90005, EC 2.7.1.40
   Pyruvate + TTP <=> Phosphoenolpyruvate + dTDP  (cytosol)

56. ITP:D-fructose-6-phosphate 1-phosphotransferase (rxn00557), EC 2.7.1.11
   ITP + D-fructose-6-phosphate => IDP + D-fructose-1,6-bisphosphate  (cytosol)

57. adentylate kinase (ITP) (rxn08067), EC 2.7.4.3
   AMP + ITP <=> ADP + IDP  (cytosol)

58. ITP:Sedoheptulose 7-phosphate 1-phosphotransferase (rxn01348), EC 2.7.1.11
   ITP + Sedoheptulose7-phosphate => IDP + Sedoheptulose 1,7-bisphosphate  (cytosol)

59. UTP:D-fructose-6-phosphate 1-phosphotransferase (rxn00556), EC 2.7.1.11
   UTP + D-fructose-6-phosphate => UDP + D-fructose-1,6-bisphosphate  (cytosol)

60. UTP:Sedoheptulose 7-phosphate 1-phosphotransferase (rxn01347), EC 2.7.1.11
   UTP + Sedoheptulose7-phosphate => UDP + Sedoheptulose 1,7-bisphosphate  (cytosol)

61. UDP-N-acetylglucosamine diphosphorylase (rxn09486), EC 2.7.7.23
   UTP + N-Acetyl-D-glucosamine1-phosphate <=> PPi + UDP-N-acetyl-D-galactosamine  (cytosol)

62. UDP-N-acetyl-D-galactosamine:D-glucuronyl-N-acetyl-1,3-beta-D- (rxn06741), EC 2.4.1.175
   UDP-N-acetyl-D-galactosamine + D-Glucuronyl-N-acetyl-1,3-beta-D-galactosaminylproteoglycan <=> UDP + N-Acetyl-beta-D-galactosaminyl-1,4-beta-D-glucuronyl-N-acetyl-1,3- beta-D-galactosaminylproteoglycan  (cytosol)

63. UDP-N-acetyl-D-galactosamine pyrophosphohydrolase (periplasm) (rxn09340), EC 3.6.1.45
   H2O + UDP-N-acetyl-D-galactosamine => UMP + N-Acetyl-D-galactosamine 1-phosphate  (cytosol)

64. UDPMurAc(oyl-L-Ala-D-gamma-Glu-L-Lys-D-Ala-D-Ala):undecaprenyl- (rxn03902), EC 2.7.8.13
   Undecaprenylphosphate + UDP-N-acetylmuramoyl-L-alanyl-D-glutamyl-L-lysyl-D-alanyl-D-alanine <=> UMP + N-acetylmuramoyl-L-alanyl-D-glutamyl-L-lysyl-D-alanyl-D-alanine-diphosphoundecaprenol  (cytosol)

65. UDP-N-acetylglucosamine-N-acetylmuramyl-(pentapeptide)pyrophosphoryl-undecaprenol N-acetylglucosamine transferase (rxn03405), EC 2.4.1.227
   UDP-N-acetylglucosamine + N-acetylmuramoyl-L-alanyl-D-glutamyl-L-lysyl-D-alanyl-D-alanine-diphosphoundecaprenol <=> UDP + Undecaprenyl-diphospho-N-acetylmuramoyl-(N-acetylglucosamine)-L-alanyl-D-glutamyl-L-lysyl-D-alanyl-D-alanine  (cytosol)

66. Undecaprenyl-diphospho-N-acetylmuramoyl-(N-acetylglucosamine)- (rxn03406), EC 6.3.1.2
   ATP + NH3 + Undecaprenyl-diphospho-N-acetylmuramoyl-(N-acetylglucosamine)-L-alanyl-D-glutamyl-L-lysyl-D-alanyl-D-alanine => ADP + Phosphate + H+ + Undecaprenyl-diphospho-N-acetylmuramoyl-(N-acetylglucosamine)-L-alanyl-D-glutaminyl-L-lysyl-D-alanyl-D-alanine  (cytosol)

67. mevalonate kinase (utp) (rxn09614), EC 2.7.1.36
   UTP + Mevalonic acid => UDP + 5-phosphomevalonate  (cytosol)

68. (S)-2-Aceto-2-hydroxybutanoate pyruvate-lyase (carboxylating) (rxn03194), EC 2.2.1.6
   2-Oxobutyrate + 2-Hydroxyethyl-ThPP => TPP + 2-Aceto-2-hydroxybutanoate  (cytosol)

69. D-xylulose-5-phosphate:thiamin diphosphate (rxn04676), EC 2.2.1.1, 2.2.1.3
   TPP + D-Xylulose5-phosphate <=> Glyceraldehyde3-phosphate + 2-(1,2-Dihydroxyethyl)-TPP  (cytosol)

70. D-Sedoheptulose-7-phosphate:thiamin diphosphate (rxn04678), EC 2.2.1.1
   TPP + Sedoheptulose7-phosphate <=> ribose-5-phosphate + 2-(1,2-Dihydroxyethyl)-TPP  (cytosol)

71. thiamin diphosphatase, extracellular (rxn09632), EC 3.1.3.2
   2 H2O + TPP => 2 Phosphate + 2 H+ + Thiamin  (cytosol)

72. CTP:Sedoheptulose 7-phosphate 1-phosphotransferase (rxn01346), EC 2.7.1.11
   CTP + Sedoheptulose7-phosphate => CDP + Sedoheptulose 1,7-bisphosphate  (cytosol)

73. CTP:N-acylneuraminate cytidylyltransferase (rxn01892), EC 2.7.7.43
   CTP + N-Acylneuraminate => PPi + CMP-N-acylneuraminate  (cytosol)

74. CDP-diacylglycerol synthetase (n-C12:0) (rxn08306), EC 2.7.7.41
   CTP + 1,2-didodecanoyl-sn-glycerol 3-phosphate <=> PPi + CDP-1,2-didodecanoylglycerol  (cytosol)

75. Phosphatidylglycerol synthase (n-C12:0) (rxn09108), EC 2.7.8.5
   Glycerol-3-phosphate + CDP-1,2-didodecanoylglycerol <=> CMP + Phosphatidylglycerophosphate didodecanoyl  (cytosol)

76. Phosphatidylserine syntase (n-C12:0) (rxn09205), EC 2.7.8.8
   L-Serine + CDP-1,2-didodecanoylglycerol => CMP + H+ + phosphatidylserine didodecanoyl  (cytosol)

77. Phosphatidylserine decarboxylase (n-C12:0) (rxn09197), EC 4.1.1.65
   2 H+ + phosphatidylserine didodecanoyl <=> CO2 + phosphatidylethanolamine didodecanoyl  (cytosol)

78. CDP-diacylglycerol synthetase (n-C14:0) (rxn08307), EC 2.7.7.41
   CTP + 1,2-ditetradecanoyl-sn-glycerol 3-phosphate <=> PPi + CDP-1,2-ditetradecanoylglycerol  (cytosol)

79. Phosphatidylglycerol synthase (n-C14:0) (rxn09109), EC 2.7.8.5
   Glycerol-3-phosphate + CDP-1,2-ditetradecanoylglycerol <=> CMP + Phosphatidylglycerophosphate ditetradecanoyl  (cytosol)

80. Phosphatidylserine syntase (n-C14:0) (rxn09206), EC 2.7.8.8
   L-Serine + CDP-1,2-ditetradecanoylglycerol => CMP + H+ + phosphatidylserine ditetradecanoyl  (cytosol)

81. Phosphatidylserine decarboxylase (n-C14:0) (rxn09198), EC 4.1.1.65
   2 H+ + phosphatidylserine ditetradecanoyl <=> CO2 + phosphatidylethanolamine ditetradecanoyl  (cytosol)

82. CDP-diacylglycerol synthetase (n-C14:1) (rxn08308), EC 2.7.7.41
   CTP + 1,2-ditetradec-7-enoyl-sn-glycerol 3-phosphate <=> PPi + CDP-1,2-ditetradec-7-enoylglycerol  (cytosol)

83. Phosphatidylglycerol synthase (n-C14:1) (rxn09110), EC 2.7.8.5
   Glycerol-3-phosphate + CDP-1,2-ditetradec-7-enoylglycerol <=> CMP + Phosphatidylglycerophosphate ditetradec-7-enoyl  (cytosol)

84. Phosphatidylserine syntase (n-C14:1) (rxn09207), EC 2.7.8.8
   L-Serine + CDP-1,2-ditetradec-7-enoylglycerol => CMP + H+ + phosphatidylserine ditetradec-7-enoyl  (cytosol)

85. Phosphatidylserine decarboxylase (n-C14:1) (rxn09199), EC 4.1.1.65
   2 H+ + phosphatidylserine ditetradec-7-enoyl <=> CO2 + phosphatidylethanolamine ditetradec-7-enoyl  (cytosol)

86. CDP-diacylglycerol synthetase (n-C16:0) (rxn08309), EC 2.7.7.41
   CTP + 1,2-dihexadecanoyl-sn-glycerol 3-phosphate <=> PPi + CDP-1,2-dihexadecanoylglycerol  (cytosol)

87. Phosphatidylglycerol synthase (n-C16:0) (rxn09111), EC 2.7.8.5
   Glycerol-3-phosphate + CDP-1,2-dihexadecanoylglycerol => CMP + Phosphatidylglycerophosphate dihexadecanoyl  (cytosol)

88. Phosphatidylserine syntase (n-C16:0) (rxn09208), EC 2.7.8.8
   L-Serine + CDP-1,2-dihexadecanoylglycerol => CMP + H+ + phosphatidylserine dihexadecanoyl  (cytosol)

89. Phosphatidylserine decarboxylase (n-C16:0) (rxn09200), EC 4.1.1.65
   2 H+ + phosphatidylserine dihexadecanoyl <=> CO2 + phosphatidylethanolamine dihexadecanoyl  (cytosol)

90. CDP-diacylglycerol synthetase (n-C16:1) (rxn08310), EC 2.7.7.41
   CTP + 1,2-dihexadec-9-enoyl-sn-glycerol 3-phosphate <=> PPi + CDP-1,2-dihexadec-9-enoylglycerol  (cytosol)

91. Phosphatidylglycerol synthase (n-C16:1) (rxn09112), EC 2.7.8.5
   Glycerol-3-phosphate + CDP-1,2-dihexadec-9-enoylglycerol <=> CMP + Phosphatidylglycerophosphate dihexadec-9-enoyl  (cytosol)

92. Phosphatidylserine syntase (n-C16:1) (rxn09209), EC 2.7.8.8
   L-Serine + CDP-1,2-dihexadec-9-enoylglycerol => CMP + H+ + phosphatidylserine dihexadec-9-enoyl  (cytosol)

93. Phosphatidylserine decarboxylase (n-C16:1) (rxn09201), EC 4.1.1.65
   2 H+ + phosphatidylserine dihexadec-9-enoyl <=> CO2 + phosphatidylethanolamine dihexadec-9enoyl  (cytosol)

94. CDP-diacylglycerol synthetase (n-C18:0) (rxn08311), EC 2.7.7.41
   CTP + 1,2-dioctadecanoyl-sn-glycerol 3-phosphate <=> PPi + CDP-1,2-dioctadecanoylglycerol  (cytosol)

95. Phosphatidylglycerol synthase (n-C18:0) (rxn09113), EC 2.7.8.5
   Glycerol-3-phosphate + CDP-1,2-dioctadecanoylglycerol <=> CMP + Phosphatidylglycerophosphate dioctadecanoyl  (cytosol)

96. Phosphatidylserine syntase (n-C18:0) (rxn09210), EC 2.7.8.8
   L-Serine + CDP-1,2-dioctadecanoylglycerol => CMP + H+ + phosphatidylserine dioctadecanoyl  (cytosol)

97. Phosphatidylserine decarboxylase (n-C18:0) (rxn09202), EC 4.1.1.65
   2 H+ + phosphatidylserine dioctadecanoyl <=> CO2 + phosphatidylethanolamine dioctadecanoyl  (cytosol)

98. CDP-diacylglycerol synthetase (n-C18:1) (rxn08312), EC 2.7.7.41
   CTP + 1,2-dioctadec-11-enoyl-sn-glycerol 3-phosphate <=> PPi + CDP-1,2-dioctadec-11-enoylglycerol  (cytosol)

99. Phosphatidylglycerol synthase (n-C18:1) (rxn09114), EC 2.7.8.5
   Glycerol-3-phosphate + CDP-1,2-dioctadec-11-enoylglycerol <=> CMP + Phosphatidylglycerophosphate dioctadec-11-enoyl  (cytosol)

100. Phosphatidylserine syntase (n-C18:1) (rxn09211), EC 2.7.8.8
   L-Serine + CDP-1,2-dioctadec-11-enoylglycerol => CMP + H+ + phosphatidylserine dioctadec-11-enoyl  (cytosol)

101. Phosphatidylserine decarboxylase (n-C18:1) (rxn09203), EC 4.1.1.65
   2 H+ + phosphatidylserine dioctadec-11-enoyl <=> CO2 + phosphatidylethanolamine dioctadec-11-enoyl  (cytosol)

102. ribonucleoside-triphosphate reductase (CTP) (flavodoxin) (rxn09237)
   CTP + flavodoxin (reduced) <=> H2O + dCTP + flavodoxin (oxidized)  (cytosol)

103. flavodoxin reductase (NADPH) (rxn08519), EC 1.18.1.2
   NADPH + H+ + flavodoxin (oxidized) <=> NADP + flavodoxin (reduced)  (cytosol)

104. ribonucleoside-triphosphate reductase (ATP) (flavodoxin) (rxn09235)
   ATP + flavodoxin (reduced) <=> H2O + dATP + flavodoxin (oxidized)  (cytosol)

105. rxn90003, EC 2.7.2.3
   H+ + dATP + 3-Phosphoglycerate <=> dADP + 1,3-Bisphospho-D-glycerate  (cytosol)

106. 3-Phospho-D-glyceroyl phosphate phosphohydrolase (rxn01103), EC 3.6.1.7
   H2O + 1,3-Bisphospho-D-glycerate => Phosphate + 2 H+ + 3-Phosphoglycerate  (cytosol)

107. rxn90002, EC 2.7.2.3
   H+ + 3-Phosphoglycerate + dGTP <=> 1,3-Bisphospho-D-glycerate + dGDP  (cytosol)

108. phosphopantothenate-cysteine ligase (rxn10003), EC 6.3.2.5
   CTP + L-Cysteine + 4-phosphopantothenate => Phosphate + H+ + CDP + (R)-4'-Phosphopantothenoyl-L-cysteine  (cytosol)

109. isoheptadecanoyl-phosphatidate cytidylyltransferase (rxn10220), EC 2.7.7.41
   CTP + 1,2-diisoheptadecanoyl-sn-glycerol 3-phosphate <=> PPi + CDP-1,2-diisoheptadecanoylglycerol  (cytosol)

110. isoheptadecanoyl-CDPdiacylglycerol-serine O-phosphatidyltransferase (rxn10226), EC 2.7.8.8
   L-Serine + CDP-1,2-diisoheptadecanoylglycerol => CMP + H+ + Diisoheptadecanoylphosphatidylserine  (cytosol)

111. isoheptadecanoyl-CDPdiacylglycerol:sn-glycerol-3-phosphate 3-phosphatidyltransferase (rxn10259), EC 2.7.8.5
   Glycerol-3-phosphate + CDP-1,2-diisoheptadecanoylglycerol => CMP + Diisoheptadecanoylphosphatidylglycerophosphate  (cytosol)

112. anteisoheptadecanoyl-phosphatidate cytidylyltransferase (rxn10221), EC 2.7.7.41
   CTP + 1,2-dianteisoheptadecanoyl-sn-glycerol 3-phosphate <=> PPi + CDP-1,2-dianteisoheptadecanoylglycerol  (cytosol)

113. anteisoheptadecanoyl-CDPdiacylglycerol-serine O-phosphatidyltransferase (rxn10227), EC 2.7.8.8
   L-Serine + CDP-1,2-dianteisoheptadecanoylglycerol => CMP + H+ + Dianteisoheptadecanoylphosphatidylserine  (cytosol)

114. anteisoheptadecanoyl-CDPdiacylglycerol:sn-glycerol-3-phosphate 3-phosphatidyltransferase (rxn10260), EC 2.7.8.5
   Glycerol-3-phosphate + CDP-1,2-dianteisoheptadecanoylglycerol => CMP + Dianteisoheptadecanoylphosphatidylglycerophosphate  (cytosol)

115. isotetradecanoyl-phosphatidate cytidylyltransferase (rxn10222), EC 2.7.7.41
   CTP + 1,2-diisotetradecanoyl-sn-glycerol 3-phosphate <=> PPi + CDP-1,2-diisotetradecanoylglycerol  (cytosol)

116. isotetradecanoyl-CDPdiacylglycerol-serine O-phosphatidyltransferase (rxn10228), EC 2.7.8.8
   L-Serine + CDP-1,2-diisotetradecanoylglycerol => CMP + H+ + Diisotetradecanoylphosphatidylserine  (cytosol)

117. isotetradecanoyl-CDPdiacylglycerol:sn-glycerol-3-phosphate 3-phosphatidyltransferase (rxn10261), EC 2.7.8.5
   Glycerol-3-phosphate + CDP-1,2-diisotetradecanoylglycerol => CMP + Diisotetradecanoylphosphatidylglycerophosphate  (cytosol)

118. isopentadecanoyl-phosphatidate cytidylyltransferase (rxn10223), EC 2.7.7.41
   CTP + 1,2-diisopentadecanoyl-sn-glycerol 3-phosphate <=> PPi + CDP-1,2-diisopentadecanoylglycerol  (cytosol)

119. isopentadecanoyl-CDPdiacylglycerol-serine O-phosphatidyltransferase (rxn10229), EC 2.7.8.8
   L-Serine + CDP-1,2-diisopentadecanoylglycerol => CMP + H+ + Diisopentadecanoylphosphatidylserine  (cytosol)

120. isopentadecanoyl-CDPdiacylglycerol:sn-glycerol-3-phosphate 3-phosphatidyltransferase (rxn10262), EC 2.7.8.5
   Glycerol-3-phosphate + CDP-1,2-diisopentadecanoylglycerol => CMP + Diisopentadecanoylphosphatidylglycerophosphate  (cytosol)

121. anteisopentadecanoyl-phosphatidate cytidylyltransferase (rxn10224), EC 2.7.7.41
   CTP + 1,2-dianteisopentadecanoyl-sn-glycerol 3-phosphate <=> PPi + CDP-1,2-dianteisopentadecanoylglycerol  (cytosol)

122. anteisopentadecanoyl-CDPdiacylglycerol-serine O-phosphatidyltransferase (rxn10230), EC 2.7.8.8
   L-Serine + CDP-1,2-dianteisopentadecanoylglycerol => CMP + H+ + Dianteisopentadecanoylphosphatidylserine  (cytosol)

123. anteisopentadecanoyl-CDPdiacylglycerol:sn-glycerol-3-phosphate 3-phosphatidyltransferase (rxn10263), EC 2.7.8.5
   Glycerol-3-phosphate + CDP-1,2-dianteisopentadecanoylglycerol => CMP + Dianteisopentadecanoylphosphatidylglycerophosphate  (cytosol)

124. isohexadecanoyl-phosphatidate cytidylyltransferase (rxn10225), EC 2.7.7.41
   CTP + 1,2-diisohexadecanoyl-sn-glycerol 3-phosphate <=> PPi + CDP-1,2-diisohexadecanoylglycerol  (cytosol)

125. isohexadecanoyl-CDPdiacylglycerol-serine O-phosphatidyltransferase (rxn10231), EC 2.7.8.8
   L-Serine + CDP-1,2-diisohexadecanoylglycerol => CMP + H+ + Diisohexadecanoylphosphatidylserine  (cytosol)

126. isohexadecanoyl-CDPdiacylglycerol:sn-glycerol-3-phosphate 3-phosphatidyltransferase (rxn10264), EC 2.7.8.5
   Glycerol-3-phosphate + CDP-1,2-diisohexadecanoylglycerol => CMP + Diisohexadecanoylphosphatidylglycerophosphate  (cytosol)

127. D-Glucose-6-phosphate ketol-isomerase (rxn00558), EC 5.3.1.9
   D-glucose-6-phosphate <=> D-fructose-6-phosphate  (cytosol)

128. ATP:D-fructose 6-phosphotransferase (rxn00547), EC 2.7.1.1, 2.7.1.4
   ATP + D-Fructose => ADP + D-fructose-6-phosphate  (cytosol)

129. trans-1,2-dihydrobenzene-1,2-diol:NADP+ oxidoreductase (rxn00585), EC 1.3.1.20
   NADP + trans-1,2-Dihydrobenzene-1,2-diol => NADPH + H+ + Catechol  (cytosol)

130. 3-Guanidinopropanoate amidinopropionase (rxn00662), EC 3.5.3.17
   H2O + 3-Guanidinopropanoate => Urea + beta-Alanine  (cytosol)

131. 5-Methyltetrahyfrofolate:(acceptor) oxidoreductase (rxn00909), EC 1.5.1.20, 1.7.99.5
   5-10-Methylenetetrahydrofolate + FADH2 <=> FAD + 5-Methyltetrahydrofolate  (cytosol)

132. S-(5-deoxy-D-ribos-5-yl)-L-homocysteine homocysteine-lyase (rxn00955), EC 4.4.1.21
   H2O + S-Ribosylhomocysteine => D-Ribose + Homocysteine  (cytosol)

133. citrate hydro-lyase (rxn00973), EC 4.2.1.3
   Citrate <=> Isocitrate  (cytosol)

134. Carbamoyl-phosphate:putrescine carbamoyltransferase (rxn01020), EC 2.1.3.6
   Putrescine + Carbamoylphosphate => Phosphate + 2 H+ + N-Carbamoylputrescine  (cytosol)

135. Lactose 6-phosphate galactohydrolase (rxn01228), EC 3.2.1.23
   H2O + Lactose-6-phosphate => Phosphate + H+ + LACT  (cytosol)

136. Lactose galactohydrolase (rxn00816), EC 3.2.1.108, 3.2.1.23
   H2O + LACT => D-Glucose + Galactose  (cytosol)

137. Amylomaltase (maltohexaose) (rxn08129), EC 2.4.1.25
   Maltose + Maltohexaose <=> D-Glucose + Maltoheptaose  (cytosol)

138. Glucokinase (rxn09502), EC 2.7.1.2
   ATP + D-Glucose => ADP + beta-D-Glucose 6-phosphate  (cytosol)

139. beta-glucosidase (methyl-alpha-D-glucoside) (rxn09978), EC 3.2.1.21
   H2O + alpha-Methyl-D-glucoside <=> D-Glucose + Methanol  (cytosol)

140. beta-glucosidase (rxn09979), EC 3.2.1.21
   H2O + beta-Methylglucoside <=> D-Glucose + Methanol  (cytosol)

141. D-Galactose:oxygen 6-oxidoreductase (rxn00815), EC 1.1.3.9
   O2 + Galactose => H2O2 + D-galacto-Hexodialdose  (cytosol)

142. aldose-1-epimerase (rxn08582), EC 5.1.3.3
   beta D-Galactose <=> Galactose  (cytosol)

143. butanoate:NAD+ delta2-oxidoreductase (rxn01237), EC 1.3.1.31
   NADH + H+ + 2-Butenoate => NAD + Butyrate  (cytosol)

144. 3-Hydroxy-2-methylpropanoate:NAD+ oxidoreductase (rxn01480), EC 1.1.1.31, 1.1.1.35
   NADH + H+ + 3-Oxo-2-methylpropanoate => NAD + 3-Hydroxyisobutyrate  (cytosol)

145. Pyrimidine-5'-nucleotide phosphoribo(deoxyribo)hydrolase (rxn01562), EC 3.2.2.10
   H2O + Pyrimidine 5'-nucleotide => 3 H+ + ribose-5-phosphate + Pyrimidine  (cytosol)

146. ATP:streptomycin 3''-adenylyltransferase (rxn01594), EC 2.7.7.47
   ATP + Streptomycin => PPi + 3''-Adenylylstreptomycin  (cytosol)

147. Purine nucleoside:orthophosphate ribosyltransferase (rxn01684), EC 2.4.2.1
   Phosphate + H+ + Nebularine <=> Purine + Ribose 1-phosphate  (cytosol)